# Cardiolipin Biosynthesis CL(15:0/16:0/18:1(9Z)/18:1(11Z)) (SMP0097806, PW098829)

Organism: Drosophila melanogaster
Category: Metabolite Pathway / Metabolic

## Description
Cardiolipin (CL) is an important component of the inner mitochondrial membrane where it constitutes about 20% of the total lipid composition. It is essential for the optimal function of numerous enzymes that are involved in mitochondrial energy metabolism (Wikipedia). Cardiolipin biosynthesis occurs mainly in the mitochondria, but there also exists an alternative synthesis route for CDP-diacylglycerol that takes place in the endoplasmic reticulum. This second route may supplement this pathway. All membrane-localized enzymes are coloured dark green in the image. First, dihydroxyacetone phosphate (or glycerone phosphate) from glycolysis is used by the cytosolic enzyme glycerol-3-phosphate dehydrogenase [NAD(+)] to synthesize sn-glycerol 3-phosphate. Second, the mitochondrial outer membrane enzyme glycerol-3-phosphate acyltransferase esterifies an acyl-group to the sn-1 position of sn-glycerol 3-phosphate to form 1-acyl-sn-glycerol 3-phosphate (lysophosphatidic acid or LPA). Third, the enzyme 1-acyl-sn-glycerol-3-phosphate acyltransferase converts LPA into phosphatidic acid (PA or 1,2-diacyl-sn-glycerol 3-phosphate) by esterifying an acyl-group to the sn-2 position of the glycerol backbone. PA is then transferred to the inner mitochondrial membrane to continue cardiolipin synthesis. Fourth, magnesium-dependent phosphatidate cytidylyltransferase catalyzes the conversion of PA into CDP-diacylglycerol. Fifth, CDP-diacylglycerol--glycerol-3-phosphate 3-phosphatidyltransferase synthesizes phosphatidylglycerophosphate (PGP). Sixth, phosphatidylglycerophosphatase and protein-tyrosine phosphatase dephosphorylates PGP to form phosphatidylglycerol (PG). Last, cardiolipin synthase catalyzes the synthesis of cardiolipin by transferring a phosphatidyl group from a second CDP-diacylglycerol to PG. It requires a divalent metal cation cofactor.

## Proteins
Phosphatidate cytidylyltransferase (CdsA-RA, B6IDT4); BcDNA.GH07066 (mino, Q9Y137); 1-acyl-sn-glycerol-3-phosphate acyltransferase (Agpat1, Q9VYJ4); Glycerol-3-phosphate dehydrogenase [NAD(+)], cytoplasmic (Gpdh, Q9VML0); CDP-diacylglycerol--glycerol-3-phosphate 3-phosphatidyltransferase (PL D, Q9VE36); Phosphatidylglycerophosphatase and protein-tyrosine phosphatase 1 (PTPMT1, Q9VCI6); Probable cardiolipin synthase (CMP-forming) (CLS, Q9VBN4)

## Metabolites
CDP-DG(15:0/16:0); CDP-DG(18:1(9Z)/18:1(11Z)); CL(15:0/16:0/18:1(9Z)/18:1(11Z)); Coenzyme A; Cytidine monophosphate; Cytidine triphosphate; Dihydroxyacetone phosphate; Glycerol 3-phosphate; Hydrogen Ion; LPA(15:0/0:0); NAD; NADH; PA(15:0/16:0); PG(15:0/16:0); PGP(15:0/16:0); Palmityl-CoA; Pentadecanoyl-CoA; Phosphate; Pyrophosphate; Water

## Reactions
1. NADH + Dihydroxyacetone phosphate + Hydrogen Ion => NAD + Glycerol 3-phosphate; catalyst: Glycerol-3-phosphate dehydrogenase [NAD(+)], cytoplasmic (Gpdh)
2. Pentadecanoyl-CoA + Glycerol 3-phosphate => Coenzyme A + LPA(15:0/0:0); catalyst: BcDNA.GH07066 (mino)
3. Palmityl-CoA + LPA(15:0/0:0) => Coenzyme A + PA(15:0/16:0); catalyst: 1-acyl-sn-glycerol-3-phosphate acyltransferase (Agpat1)
4. Transport: PA(15:0/16:0) [Mitochondrial Outer Membrane] => PA(15:0/16:0) [Mitochondrial Inner Membrane]
5. Cytidine triphosphate + PA(15:0/16:0) => CDP-DG(15:0/16:0) + Pyrophosphate; catalyst: Phosphatidate cytidylyltransferase (CdsA-RA); EC 2.7.7.41
6. CDP-DG(15:0/16:0) + Glycerol 3-phosphate => Cytidine monophosphate + PGP(15:0/16:0); catalyst: CDP-diacylglycerol--glycerol-3-phosphate 3-phosphatidyltransferase (PL D); EC 2.7.8.5
7. PGP(15:0/16:0) + Water => PG(15:0/16:0) + Phosphate; catalyst: Phosphatidylglycerophosphatase and protein-tyrosine phosphatase 1 (PTPMT1)
8. PG(15:0/16:0) + CDP-DG(18:1(9Z)/18:1(11Z)) => Cytidine monophosphate + CL(15:0/16:0/18:1(9Z)/18:1(11Z)); catalyst: Probable cardiolipin synthase (CMP-forming) (CLS)

## Linked pathways
Glycolysis via Dihydroxyacetone phosphate

## References
PMID 21676256, PMID 22409430, PMID 21985965, PMID 10731132, PMID 12537568, PMID 12537572